ModelinRefCondition_sqdg183_9_12_15_c (bgoli/cbmpy-dev): Porphyrin and chlorophyll metabolism
Organism: an organism or community that the file does not name
19 reactions.
The model file names no subsystems; reactions are grouped by the subsystem or pathway that their identifiers have in BiGG, VMH, KEGG or MetaCyc, so a group may be only a fragment of its pathway.

1. precorrin-6A reductase (PC6AR), EC 1.3.1.54
   H+ + NADPH + Precorrin 6A -> NADP+ + Precorrin 6B  (cytosol)

2. precorrin-6Y C5,15-methyltransferase (decarboxylating) (PC6YM), EC 2.1.1.132
   2 S-Adenosyl-L-methionine + Precorrin 6B -> 2 H+ + CO2 + 2 S-Adenosyl-L-homocysteine + Precorrin 8  (cytosol)

3. Hydrogenobyrinate  <=> Hydrogenobyrinate a,c diamide (R05224)
   2 ATP + H2O + 2 L-Glutamine + Reduced ferredoxin + Hydrogenobyrinate -> 2 ADP + H+ + Diphosphate + 2 L-Glutamate + Oxidized ferredoxin + Hydrogenobyrinate a,c diamide  (cytosol)

4. chlorophyll a synthase (CHPHYS), EC 2.5.1.62
   H+ + Chlorophyllide a + Phytyl diphosphate -> Diphosphate + Chlorophyll a  (cytosol)

5. precorrin-2 C20-methyltransferase (PC20M), EC 2.1.1.130
   S-Adenosyl-L-methionine + dihydrosirohydrochlorin -> H+ + S-Adenosyl-L-homocysteine + Precorrin 3 A  (cytosol)

6. Precorrin 3A + Oxygen <=> Precorrin 3B (R05217)
   H+ + 0.5 O2 + Precorrin 3 A -> Precorrin 3B  (cytosol)

7. precorrin-3B C17-methyltransferase (PC17M), EC 2.1.1.131
   S-Adenosyl-L-methionine + Precorrin 3B -> 3 H+ + S-Adenosyl-L-homocysteine + Precorrin 4  (cytosol)

8. precorrin-4 C11-methyltransferase (PC11M), EC 2.1.1.133
   S-Adenosyl-L-methionine + Precorrin 4 -> H+ + S-Adenosyl-L-homocysteine + Precorrin 5  (cytosol)

9. cob(I)yrinic acid a,c-diamide adenosyltransferase (CYRDAAT), EC 2.5.1.17
   ATP + H+ + Cob(I)yrinate a,c diamide -> Adenosyl cobyrinate diamide + Inorganic triphosphate  (cytosol)

10. uroporphyrinogen decarboxylase (uroporphyrinogen I) (UPPDC2), EC 4.1.1.37
   4 H+ + Uroporphyrinogen I -> 4 CO2 + Coproporphyrinogen I  (cytosol)

11. Mg-protoporphyrin IX magnesium-lyase (MPML), EC 6.6.1.1
   ATP + H2O + Protoporphyrin + magnesium <-> ADP + 3 H+ + Phosphate + Magnesium protoporphyrin  (cytosol)

12. S-adenosyl-L-methionine_magnesium-protoporphyrin-IX O-methyltransferase (MPOMT), EC 2.1.1.11
   S-Adenosyl-L-methionine + Magnesium protoporphyrin -> S-Adenosyl-L-homocysteine + Magnesium protoporphyrin monomethyl ester  (cytosol)

13. magnesium-protoporphyrin-IX 13-monomethyl ester,NADPH_h2o oxidoreductase (hydroxylating) (MPOMC2)
   H2O + NADP+ + Magnesium protoporphyrin monomethyl ester -> H+ + NADPH + 13(1)-Hydroxy-magnesium-protoporphyrin IX 13-monomethyl ester  (cytosol)

14. magnesium-protoporphyrin-IX 13-monomethyl ester,NADPH_oxygen oxidoreductase (hydroxylating) (MPOMMM), EC 1.14.13.81
   H+ + O2 + NADPH + 13(1)-Hydroxy-magnesium-protoporphyrin IX 13-monomethyl ester -> 2 H2O + NADP+ + 13(1)-Oxo-magnesium-protoporphyrin IX 13-monomethyl ester  (cytosol)

15. magnesium-protoporphyrin-IX 13-monomethyl ester NADPH_oxygen oxidoreductase (hydroxylating) (MPOMOR), EC 1.14.13.81
   H+ + O2 + NADPH + 13(1)-Oxo-magnesium-protoporphyrin IX 13-monomethyl ester -> 2 H2O + NADP+ + Divinylprotochlorophyllide  (cytosol)

16. divinyl protochlorophyllide a 8-vinyl-reductase (DVOCHR), EC 1.3.1.75
   H+ + NADPH + Divinylprotochlorophyllide -> NADP+ + Protochlorophyllide  (cytosol)

17. magnesium-protoporphyrin-IX 13-monomethyl ester,NADPH (MPOMOR2)
   NADP+ + 13(1)-Oxo-magnesium-protoporphyrin IX 13-monomethyl ester -> H+ + NADPH + Divinylprotochlorophyllide  (cytosol)

18. magnesium-protoporphyrin-IX 13-monomethyl ester,NADPH (MPOMMM2)
   NADP+ + 13(1)-Hydroxy-magnesium-protoporphyrin IX 13-monomethyl ester -> H+ + NADPH + 13(1)-Oxo-magnesium-protoporphyrin IX 13-monomethyl ester  (cytosol)

19. magnesium-protoporphyrin-IX 13-monomethyl ester,NADPH_oxygen oxidoreductase (hydroxylating) (MPOMC1), EC 1.14.13.81
   H+ + O2 + NADPH + Magnesium protoporphyrin monomethyl ester -> H2O + NADP+ + 13(1)-Hydroxy-magnesium-protoporphyrin IX 13-monomethyl ester  (cytosol)